Cardiolipin Biosynthesis CL(18:2(9Z,12Z)/18:4(6Z,9Z,12Z,15Z)/22:5(4Z,7Z,10Z,13Z,16Z)/20:3(11Z,14Z,17Z)) (SMP0217886)

Organism: Homo sapiens
Category: Metabolite Pathway / Metabolic

Description
Cardiolipin (CL) is an important component of the inner mitochondrial membrane where it constitutes about 20% of the total lipid composition. It is essential for the optimal function of numerous enzymes that are involved in mitochondrial energy metabolism (Wikipedia). Cardiolipin biosynthesis occurs mainly in the mitochondria, but there also exists an alternative synthesis route for CDP-diacylglycerol that takes place in the endoplasmic reticulum. This second route may supplement this pathway. All membrane-localized enzymes are coloured dark green in the image. First, dihydroxyacetone phosphate (or glycerone phosphate) from glycolysis is used by the cytosolic enzyme glycerol-3-phosphate dehydrogenase [NAD(+)] to synthesize sn-glycerol 3-phosphate. Second, the mitochondrial outer membrane enzyme glycerol-3-phosphate acyltransferase esterifies an acyl-group to the sn-1 position of sn-glycerol 3-phosphate to form 1-acyl-sn-glycerol 3-phosphate (lysophosphatidic acid or LPA). Third, the enzyme 1-acyl-sn-glycerol-3-phosphate acyltransferase converts LPA into phosphatidic acid (PA or 1,2-diacyl-sn-glycerol 3-phosphate) by esterifying an acyl-group to the sn-2 position of the glycerol backbone. PA is then transferred to the inner mitochondrial membrane to continue cardiolipin synthesis. Fourth, magnesium-dependent phosphatidate cytidylyltransferase catalyzes the conversion of PA into CDP-diacylglycerol. Fifth, CDP-diacylglycerol--glycerol-3-phosphate 3-phosphatidyltransferase synthesizes phosphatidylglycerophosphate (PGP). Sixth, phosphatidylglycerophosphatase and protein-tyrosine phosphatase dephosphorylates PGP to form phosphatidylglycerol (PG). Last, cardiolipin synthase catalyzes the synthesis of cardiolipin by transferring a phosphatidyl group from a second CDP-diacylglycerol to PG. It requires a divalent metal cation cofactor.

References
PMID 16678169, PMID 21173190, PMID 22409430, PMID 18238778, PMID 16460752, PMID 24549054, PMID 7772607, PMID 14702039, PMID 17974005